A KEGG organism pathway
Organism: Pseudomonas sp. NBB (Prokaryotes > Bacteria > other Gammaproteobacteria > Pseudomonas)
Projected from a reference pathway through KEGG orthologs, so not all of it need apply to this organism.
Only part of this genome's gene assignments is listed here.

## Reactions
5-Carboxy-2-pentenoyl-CoA => (3S)-3-Hydroxyadipyl-CoA. 5-Carboxy-2-pentenoyl-CoA + H2O <=> (3S)-3-Hydroxyadipyl-CoA (R06942, EC 4.2.1.17). Catalysed by 3-hydroxyacyl-CoA dehydrogenase / enoyl-CoA hydratase / 3-hydroxybutyryl-CoA epimerase / enoyl-CoA isomerase: fadB (NY023_08880).
(3S)-3-Hydroxyadipyl-CoA => 3-Oxoadipyl-CoA. (3S)-3-Hydroxyadipyl-CoA + NAD+ <=> 3-Oxoadipyl-CoA + NADH + H+ (R06941, EC 1.1.1.35). Catalysed by 3-hydroxyacyl-CoA dehydrogenase / enoyl-CoA hydratase / 3-hydroxybutyryl-CoA epimerase / enoyl-CoA isomerase: fadB.

Name of this pathway: Caprolactam degradation - Pseudomonas sp. NBB
KEGG pathway psnd00930
Class: Metabolism > Xenobiotics biodegradation and metabolism
